One subsystem of KBase model GCF_001267155.1, a genome-scale metabolic model of Spiroplasma litorale: 3 reactions.
The model file names no subsystems; reactions are grouped by the subsystem or pathway that their identifiers have in BiGG, VMH, KEGG or MetaCyc, so a group may be only a fragment of its pathway.

reaction | equation | compartment | EC | gene rule | PMID
4-hydroxybenzoate,NADPH:oxygen oxidoreductase (3-hydroxylating) | H2O + NADP + Protocatechuate → NADPH + O2 + H+ + 4-Hydroxybenzoate | cytosol | 1.14.13.2, 1.14.13.33 | - | -
2-hydroxymuconate-semialdehyde formylhydrolase | Formate + H+ + Oxopent-4-enoate → H2O + 2-Hydroxymuconic semialdehyde | cytosol | 3.7.1.9 | - | -
Catechol:oxygen 2,3-oxidoreductase(decyclizing) | H+ + 2-Hydroxymuconic semialdehyde → O2 + Catechol | cytosol | 1.13.11.2 | - | -

Subsystem: Benzoate degradation